Mycoplasma_SEED_model (Waschina/gapseqEval): Nicotinate and nicotinamide metabolism
Organism: an organism or community that the file does not name
8 reactions and 13 genes.
The model file names no subsystems; reactions are grouped by the subsystem or pathway that their identifiers have in BiGG, VMH, KEGG or MetaCyc, so a group may be only a fragment of its pathway.

- ATP + Nicotinate ribonucleotide <=> PPi + Deamido-NAD in the cytosol_0. ATP:nicotinamide-nucleotide adenylyltransferase (EC 2.7.7.1, 2.7.7.18), encoded by (6666666.524363.peg.526 or 6666666.524363.peg.527 or 6666666.524363.peg.528) or (6666666.524363.peg.526 or 6666666.524363.peg.527 or 6666666.524363.peg.528).
- ATP + NH3 + Deamido-NAD <=> NAD + PPi + AMP + 2 H+ in the cytosol_0. deamido NAD plus ammonia ligase AMP forming (EC 6.3.1.5, 6.3.5.1), encoded by 6666666.524363.peg.896 or 6666666.524363.peg.897.
- Phosphate + N-Ribosylnicotinamide <=> H+ + Nicotinamide + Ribose 1-phosphate in the cytosol_0. N-Ribosylnicotinamide:orthophosphate ribosyltransferase (EC 2.4.2.1), encoded by 6666666.524363.peg.116 or 6666666.524363.peg.115.
- PPi + Nicotinamide ribonucleotide <=> PRPP + Nicotinamide in the cytosol_0. nicotinamide D ribonucleotide diphosphate phospho alpha D ribosyltransferase (EC 2.4.2.12), encoded by 6666666.524363.peg.81 or 6666666.524363.peg.80 or 6666666.524363.peg.82 or 6666666.524363.peg.83.
- Phosphate + Nicotinate D-ribonucleoside <=> H+ + Niacin + Ribose 1-phosphate in the cytosol_0. Nicotinate D-ribonucleoside:orthophosphate ribosyltransferase (EC 2.4.2.1), encoded by 6666666.524363.peg.115 or 6666666.524363.peg.116.
- ATP + N-Ribosylnicotinamide <=> ADP + H+ + Nicotinamide ribonucleotide in the cytosol_0. ATP:N-ribosylnicotinamide 5'-phosphotransferase (EC 2.7.1.22), encoded by 6666666.524363.peg.333.
- ATP + Nicotinamide ribonucleotide <=> NAD + PPi in the cytosol_0. ATP:nicotinamide-nucleotide adenylyltransferase (EC 2.7.7.1, 2.7.7.18), encoded by 6666666.524363.peg.527 or 6666666.524363.peg.528 or 6666666.524363.peg.526.
- ATP + NAD <=> NADP + ADP + H+ in the cytosol_0. ATP:NAD+ 2'-phosphotransferase (EC 2.7.1.23), encoded by 6666666.524363.peg.289.